536231.5.PATRIC.KEGGprot.bhi (csbl/cdifficile_diet_interactions): Cysteine and methionine metabolism
Organism: an organism or community that the file does not name
28 reactions and 40 genes.
The model file names no subsystems; reactions are grouped by the subsystem or pathway that their identifiers have in BiGG, VMH, KEGG or MetaCyc, so a group may be only a fragment of its pathway.
Identifiers like rix:RO1_42660 are KEGG genes, often of other species, which seem to stand in for this genome's matching genes.

- L-Serine <=> Dehydroalanine + H2O in the cytosol. L-Serine hydro-lyase (deaminating) (EC 4.3.1.17), encoded by rix:RO1_42660 or rix:RO1_42650.
- 3-Mercaptolactate + NAD <=> Mercaptopyruvate + NADH + H+ in the cytosol. 3-Mercaptolactate:NAD+ oxidoreductase (EC 1.1.1.27), encoded by rim:ROI_01790 or rix:RO1_12300.
- L-Homoserine + Succinyl-CoA => O-Succinyl-L-homoserine + CoA in the cytosol. Homoserine O-Succinyltransferase (EC 2.3.1.46), encoded by rim:ROI_25170.
- H2O + O-Succinyl-L-homoserine => NH3 + Succinate + H+ + 2-Oxobutyrate in the cytosol. METBALT-RXN (EC 2.5.1.48, 4.3.1.-), encoded by rix:RO1_07660.
- L-Cysteine + O-Succinyl-L-homoserine => Succinate + H+ + (2R)-2-azaniumyl-4-{[(2R)-2-azaniumyl-2-carboxylatoethyl]sulfanyl}butanoate in the cytosol. O-Succinylhomoserine (Thiol)-Lyase (EC 2.5.1.48, 4.2.99.9), encoded by rix:RO1_07660.
- (2R)-2-azaniumyl-4-{[(2R)-2-azaniumyl-2-carboxylatoethyl]sulfanyl}butanoate + H2O => NH3 + Pyruvate + Homocysteine in the cytosol. Beta-cystathionase (EC 4.4.1.8), encoded by rim:ROI_24840 or rix:RO1_40000.
- L-Cystine + H2O <=> Thiocysteine + NH3 + Pyruvate in the cytosol. L-Cystine L-Cysteine-Lyase (Deaminating) (EC 4.4.1.1, 4.4.1.8), encoded by rim:ROI_24840 or rix:RO1_40000.
- Homocysteine + 5-Methyltetrahydrofolate <=> L-Methionine + Tetrahydrofolate in the cytosol. 5-Methyltetrahydrofolate:L-homocysteine S-methyltransferase (EC 2.1.1.13), encoded by daa:AKL17_2636 or rix:RO1_22390.
- 4-methylthio 2-oxobutyrate + L-Glutamate <=> 2-Oxoglutarate + L-Methionine in the cytosol. 2-keto-4-methylthiobutyrate transamination (EC 2.6.1.5, 2.6.1.57), encoded by mdv:C5Q96_00430.
- L-Cysteate + 2-Oxoglutarate <=> 3-Sulfopyruvate + L-Glutamate in the cytosol. L-Cysteate:2-oxoglutarate aminotransferase (EC 2.6.1.1), encoded by rim:ROI_38040 or rix:RO1_26550.
- 3-Sulfinoalanine + 2-Oxoglutarate <=> 3-Sulfinopyruvate + L-Glutamate in the cytosol. 3-Sulfino-L-Alanine:2-Oxoglutarate Aminotransferase (EC 2.6.1.1), encoded by rim:ROI_38040 or rix:RO1_26550.
- H2O + L-Methionine => MTTL + NH3 + 2-Oxobutyrate in the cytosol. L-Methionine methanethiol-lyase (deaminating) (EC 4.4.1.11), encoded by psab:PSAB_05075.
- H2O + ATP + L-Methionine => Phosphate + PPi + S-Adenosyl-L-methionine + H+ in the cytosol. Methionine Adenosyltransferase (EC 2.5.1.6), encoded by rix:RO1_36870.
- DNA cytosine + S-Adenosyl-L-methionine <=> DNA 5-methylcytosine + S-Adenosyl-homocysteine + H+ in the cytosol. DNA (cytosine-5-)-methyltransferase (EC 2.1.1.37), encoded by blau:DQQ01_14690 or cpra:CPter91_5218 or ert:EUR_15350 or yca:F0T03_06555 or mgy:MGMSRv2__4029 or ibu:IB211_01211 or rix:RO1_01720 or aeq:AEQU_2084 or ebh:BSEPE_1405 or vig:BKP57_02130 or dsw:QR90_05065 or rix:RO1_42050 or rto:RTO_14860.
- H2O + S-Adenosyl-homocysteine <=> S-Ribosylhomocysteine + Adenine in the cytosol. S-Adenosyl-L-homocysteine homocysteinylribohydrolase (EC 3.2.2.9), encoded by chd:Calhy_1552 or rim:ROI_10770.
- 5-Methylthioadenosine + H2O <=> 5-Methylthio-D-ribose + Adenine in the cytosol. 5'-methylthioadenosine nucleosidase (EC 3.2.2.16, 3.2.2.9), encoded by chd:Calhy_1552 or rim:ROI_10770.
- methylthioribose-1-phosphate + Adenine => Phosphate + 5-Methylthioadenosine in the cytosol. S-Methyl-5'-Thioadenosine:Phosphate S-Methyl-5-Thio-Alpha-D-Ribosyl-Transferase (EC 2.4.2.28), encoded by thef:E1B22_09150.
- S-Adenosylmethioninamine + Putrescine <=> H+ + 5-Methylthioadenosine + Spermidine in the cytosol. Putrescine Aminopropyltransferase (EC 2.5.1.16), encoded by rix:RO1_05610.
- Spermine + H+ + 5-Methylthioadenosine <=> Spermidine + S-Adenosylmethioninamine in the cytosol. S-Adenosylmethioninamine:Spermidine 3-Aminopropyltransferase (EC 2.5.1.16, 2.5.1.22), encoded by rix:RO1_05610.
- S-Ribosylhomocysteine => N-(3-Oxododecanoyl)homoserine lactone + Homocysteine in the cytosol. S-(5-deoxy-D-ribos-5-yl)-L-homocysteine homocysteine-lyase[(4S)-4,5-dihydroxypentan-2,3-dione-forming] (EC 4.4.1.21), encoded by rix:RO1_22970.
- H2O + S-Adenosyl-homocysteine <=> Homocysteine + Adenosine in the cytosol. ADENOSYLHOMOCYSTEINASE-RXN (EC 3.3.1.1), encoded by rxy:Rxyl_0228.
- Acetyl-CoA + L-Homoserine => O-Acetyl-L-homoserine + CoA in the cytosol. Acetyl-CoA:L-homoserine O-acetyltransferase (EC 2.3.1.31), encoded by rim:ROI_25170.
- H2S + O-Acetyl-L-homoserine => Acetate + Homocysteine in the cytosol. O-Acetyl-L-Homoserine:Hydrogen Sulfide S-(3-Amino-3-Carboxypropyl)Transferase (EC 2.5.1.49, 4.2.99.10), encoded by rix:RO1_36140 or ert:EUR_19510 or rim:ROI_02280.
- L-Cysteine + O-Acetyl-L-homoserine => Acetate + H+ + Cystathionine in the cytosol. O-Acetyl-L-Homoserine Succinate-Lyase (Adding Cysteine) (EC 2.5.1.48), encoded by rix:RO1_07660.
- Acetyl-CoA + L-Serine <=> CoA + O-Acetyl-L-serine in the cytosol. Serine Acetyltransferase (EC 2.3.1.30), encoded by rix:RO1_22440.
- H2S + O-Acetyl-L-serine => Acetate + L-Cysteine in the cytosol. Cysteine Synthase (EC 2.5.1.47, 2.5.1.65), encoded by rix:RO1_42310.
- H2O + L-Cysteine => NH3 + Pyruvate + H+ + H2S in the cytosol. L-Cysteine Hydrogen-Sulfide-Lyase (Deaminating; Pyruvate-Forming) (EC 4.1.99.1, 4.4.1.1, 4.4.1.28), encoded by rim:ROI_24840 or rix:RO1_40000.
- methylthioribose-1-phosphate <=> methylthioribulose-1-phosphate in the cytosol. 5-Methylthio-5-deoxy-D-ribose-1-phosphate ketol-isomerase (EC 5.3.1.23), encoded by rim:ROI_17140.